iJO1366 (dn8-bit/Muacc): Threonine and Lysine Metabolism
Organism: Escherichia coli str. K-12 substr. MG1655
19 reactions and 20 genes.

1. succinyl-diaminopimelate desuccinylase (SDPDS), EC 3.5.1.18
   H2O + N-Succinyl-LL-2,6-diaminoheptanedioate -> LL-2,6-Diaminoheptanedioate + Succinate  (cytoplasm)
   Genes: dapE

2. diaminopimelate epimerase (DAPE), EC 5.1.1.7
   LL-2,6-Diaminoheptanedioate <-> meso-2,6-Diaminoheptanedioate  (cytoplasm)
   Genes: dapF

3. diaminopimelate decarboxylase (DAPDC), EC 4.1.1.20
   H+ + meso-2,6-Diaminoheptanedioate -> L-Lysine + CO2  (cytoplasm)
   Genes: lysA

4. lysine decarboxylase (LYSDC), EC 4.1.1.18
   L-Lysine + H+ -> 1,5-Diaminopentane + CO2  (cytoplasm)
   Genes: ldcC or cadA

5. L-allo-threonine dehydrogenase (ATHRDHr), EC 1.1.1.381
   NADP+ + L-Allo-threonine <-> H+ + NADPH + L-2-Amino-3-oxobutanoate  (cytoplasm)
   Genes: ydfG

6. L-2-amino-3-oxobutanoate decarboxylation (spontaneous) (AOBUTDs), EC 1.1.1.381
   H+ + L-2-Amino-3-oxobutanoate -> Aminoacetone + CO2  (cytoplasm)
   Genes: none (spontaneous)

7. aminopropanol dehydrogenase reversible (APPLDHr), EC 1.1.1.75
   Aminoacetone + H+ + NADH <-> NAD+ + 1-Aminopropan-2-ol  (cytoplasm)
   Genes: gldA

8. succinyldiaminopimelate transaminase (SDPTA), EC 2.6.1.17
   2-Oxoglutarate + N-Succinyl-LL-2,6-diaminoheptanedioate <-> N-Succinyl-2-L-amino-6-oxoheptanedioate + L-Glutamate  (cytoplasm)
   Genes: argD

9. phospho-L-threonine phosphatase (periplasmic) (PTHRpp), EC 3.1.3
   H2O + L-Threonine O-3-phosphate -> L-Threonine + Phosphate  (periplasm)
   Genes: aphA

10. L-allo-Threonine Aldolase (THRA2i), EC 4.1.2.5
   L-Allo-threonine -> Acetaldehyde + Glycine  (cytoplasm)
   Genes: glyA or ltaE

11. homoserine dehydrogenase (NADPH) (HSDy), EC 1.1.1.3
   L-Homoserine + NADP+ <-> L-Aspartate 4-semialdehyde + H+ + NADPH  (cytoplasm)
   Genes: metL or thrA

12. aspartate-semialdehyde dehydrogenase (ASAD), EC 1.2.1.11
   L-Aspartate 4-semialdehyde + NADP+ + Phosphate <-> 4-Phospho-L-aspartate + H+ + NADPH  (cytoplasm)
   Genes: asd

13. aspartate kinase (ASPK), EC 2.7.2.4
   ATP + L-Aspartate <-> 4-Phospho-L-aspartate + ADP  (cytoplasm)
   Genes: (thrA or metL) or lysC

14. dihydrodipicolinate synthase (DHDPS), EC 4.2.1.52
   L-Aspartate 4-semialdehyde + Pyruvate -> H+ + 2,3-Dihydrodipicolinate + 2 H2O  (cytoplasm)
   Genes: dapA

15. dihydrodipicolinate reductase (NADPH) (DHDPRy), EC 1.3.1.26
   H+ + 2,3-Dihydrodipicolinate + NADPH -> NADP+ + 2,3,4,5-Tetrahydrodipicolinate  (cytoplasm)
   Genes: dapB

16. tetrahydrodipicolinate succinylase (THDPS), EC 2.3.1.117
   2,3,4,5-Tetrahydrodipicolinate + H2O + Succinyl-CoA -> N-Succinyl-2-L-amino-6-oxoheptanedioate + CoA  (cytoplasm)
   Genes: dapD

17. homoserine kinase (HSK), EC 2.7.1.39
   L-Homoserine + ATP -> H+ + O-Phospho-L-homoserine + ADP  (cytoplasm)
   Genes: thrB

18. threonine synthase (THRS), EC 4.2.3.1
   H2O + O-Phospho-L-homoserine -> L-Threonine + Phosphate  (cytoplasm)
   Genes: thrC

19. Threonine aldolase (THRAi), EC 4.1.2.5
   L-Threonine -> Acetaldehyde + Glycine  (cytoplasm)
   Genes: glyA or ltaE

Genes: dapD, dapE, glyA, ltaE, thrC, ydfG, dapF, argD, ldcC, cadA, aphA, asd, metL, thrA, dapA, lysC, lysA, gldA, thrB, dapB